SRR9222232.asm1 (Gibbons-Lab/2021_microbiome_course_data): Nucleotide Metabolism
Organism: an organism or community that the file does not name
51 reactions and 22 genes.
The model file names no subsystems; reactions are grouped by the subsystem or pathway that their identifiers have in BiGG, VMH, KEGG or MetaCyc, so a group may be only a fragment of its pathway.

- AMP + Inorganic triphosphate <-> ADP + Diphosphate in the cytosol. Adenylate kinase (Inorganic triphosphate) (EC 2.7.4.3), encoded by k79_111_56. MetaNetX MNXR95451.
- AMP + Inorganic triphosphate <-> ADP + Diphosphate in the cytosol. Adenylate kinase (Inorganic triphosphate), encoded by k79_111_56.
- 5-amino-1-(5-phospho-D-ribosyl)imidazole + ATP + Bicarbonate -> 5-amino-1-(5-phospho-D-ribosyl)imidazole-4-carboxylate + ADP + H+ + Phosphate in the cytosol. NCAIR synthetase and NCAIR mutase, encoded by k79_60_65 and k79_60_66.
- L-Aspartate + Carbamoyl phosphate -> N-Carbamoyl-L-aspartate + H+ + Phosphate in the cytosol. Aspartate carbamoyltransferase, encoded by k79_65_25.
- ATP + Pyridoxamine -> ADP + Pyridoxamine 5'-phosphate + H+ in the cytosol. ATP pyridoxal 5'-phosphotransferase, encoded by k79_140_99.
- Cytidine + DTTP <-> CMP + DTDP + H+ in the cytosol. DTTP cytidine 5'-phosphotransferase, encoded by k79_25_15.
- DTTP + NAD+ <-> DTDP + NADP+ + H+ in the cytosol. NAD kinase dTTP, encoded by k79_119_69.
- CMP + H2O + H+ -> Ammonium + UMP in the cytosol. CMP deaminase (EC 3.5.4.12), encoded by k79_44_8 or k79_70_7. MetaNetX MNXR96803.
- ATP + Ammonium + UTP -> ADP + CTP + 2 H+ + Phosphate in the cytosol. CTP synthase  NH3 (EC 6.3.4.2), encoded by k79_56_39. Rhea 16597, 16598; KEGG R00571; MetaNetX MNXR96944.
- ATP + Cytidine -> ADP + CMP + H+ in the cytosol. Cytidine kinase (ATP), encoded by k79_25_15.
- Cytidine + GTP -> CMP + GDP + H+ in the cytosol. Cytidine kinase (GTP), encoded by k79_25_15.
- Cytidine + DGTP <-> CMP + DGDP + H+ in the cytosol. Cytidylate kinase (dCMP,dGTP), encoded by k79_25_15.
- Cytidine + DATP -> CMP + DADP + H+ in the cytosol. DATP cytidine 5'-phosphotransferase, encoded by k79_25_15.
- ATP + Deoxyadenosine -> ADP + DAMP + H+ in the cytosol. Deoxyadenosine kinase, encoded by k79_44_5 or k79_44_6.
- DATP + Uridine -> DADP + UMP + H+ in the cytosol. DATP uridine 5'-phosphotransferase, encoded by k79_25_15.
- Cytidine + DCTP -> CMP + DCDP + H+ in the cytosol. DCTP cytidine 5'-phosphotransferase, encoded by k79_25_15.
- ATP + Deoxyguanosine -> ADP + DGMP + H+ in the cytosol. ATP deoxyguanosine 5'-phosphotransferase, encoded by k79_44_5 or k79_44_6.
- DGTP + Uridine -> DGDP + UMP + H+ in the cytosol. DGTP uridine 5'-phosphotransferase, encoded by k79_25_15.
- (S)-Dihydroorotate + NAD+ -> H+ + NADH + Orotate in the cytosol. Dihydoorotic acid dehydrogenase NAD, encoded by k79_65_29 and k79_65_30.
- ATP + Deoxyribose -> 2-Deoxy-D-ribose 5-phosphate + ADP + H+ in the cytosol. Deoxyribokinase, encoded by k79_127_15.
- DTTP + Uridine -> DTDP + UMP + H+ in the cytosol. DTTP uridine 5'-phosphotransferase, encoded by k79_25_15.
- Cytidine + DUTP -> CMP + DUDP + H+ in the cytosol. DUTP cytidine 5'-phosphotransferase, encoded by k79_25_15.
- DUTP + Uridine -> DUDP + UMP + H+ in the cytosol. DUTP uridine 5'-phosphotransferase, encoded by k79_25_15.
- ATP + L-Glutamate + TRNA (Glu) -> AMP + L-Glutamyl-tRNA(Glu) + Diphosphate in the cytosol. Glutamyl-tRNA synthetase, encoded by k79_111_10.
- 5-Methylcytosine + H2O + H+ -> Ammonium + Thymine in the cytosol. 5-Methylcytosine aminohydrolase (EC 3.5.4.1), encoded by k79_44_8. Rhea 30759, 30760; KEGG R01411; MetaNetX MNXR101425.
- DITP(4-) + H2O -> DIMP C10H12N4O7P + Diphosphate + H+ in the cytosol. Nucleoside triphosphate pyrophosphorylase (ditp), encoded by k79_76_12.
- H2O + XTP -> Diphosphate + Xanthosine 5'-phosphate + H+ in the cytosol. Nucleoside triphosphate pyrophosphorylase (xtp), encoded by k79_76_12.
- DGTP + H2O -> DGMP + Diphosphate + H+ in the cytosol. Nucleoside triphosphate pyrophosphorylase (dgtp), encoded by k79_76_12.
- GTP + H2O -> GMP + Diphosphate + H+ in the cytosol. Nucleoside triphosphate pyrophosphorylase (gtp), encoded by k79_76_12.
- H2O + UTP -> Diphosphate + UMP + H+ in the cytosol. Nucleoside triphosphate pyrophosphorylase (utp), encoded by k79_76_12.
- H2O + ITP -> IMP + Diphosphate + H+ in the cytosol. Nucleoside triphosphate pyrophosphorylase (itp), encoded by k79_76_12.
- Adenosine + Phosphate <-> Adenine + Alpha-D-Ribose 1-phosphate in the cytosol. Purine-nucleoside phosphorylase (Adenosine), encoded by k79_86_61.
- Deoxyadenosine + Phosphate <-> 2-Deoxy-D-ribose 1-phosphate + Adenine in the cytosol. Purine-nucleoside phosphorylase (Deoxyadenosine), encoded by k79_86_61.
- Deoxyuridine + Phosphate <-> 2-Deoxy-D-ribose 1-phosphate + Uracil in the cytosol. Deoxyuridine phosphorylase, encoded by k79_86_48 or k79_86_61.
- Deoxyguanosine + Phosphate <-> 2-Deoxy-D-ribose 1-phosphate + Guanine in the cytosol. Purine-nucleoside phosphorylase (Deoxyguanosine), encoded by k79_86_61.
- Deoxyinosine + Phosphate <-> 2-Deoxy-D-ribose 1-phosphate + Hypoxanthine in the cytosol. Purine-nucleoside phosphorylase (Deoxyinosine), encoded by k79_86_61.
- Inosine + Phosphate <-> Hypoxanthine + Alpha-D-Ribose 1-phosphate in the cytosol. Purine-nucleoside phosphorylase (Inosine), encoded by k79_86_61.
- Phosphate + Xanthosine <-> Alpha-D-Ribose 1-phosphate + Xanthine in the cytosol. Purine-nucleoside phosphorylase (Xanthosine), encoded by k79_86_61.
- Cytidine + Phosphate <-> Cytosine + Alpha-D-Ribose 1-phosphate in the cytosol. Pyrimidine-nucleoside phosphorylase (cytosine), encoded by k79_86_48.
- Guanosine + Phosphate -> Guanine + Alpha-D-Ribose 1-phosphate in the cytosol. Purine-nucleoside phosphorylase (Guanosine), encoded by k79_86_61.
- Phosphate + Uridine -> Alpha-D-Ribose 1-phosphate + Uracil in the cytosol. Pyrimidine-nucleoside phosphorylase (uracil), encoded by k79_86_48.
- ATP + Thymidine -> ADP + DTMP + H+ in the cytosol. Thymidine kinase (ATP:thymidine), encoded by k79_65_64.
- Cytidine + UTP -> CMP + UDP + H+ in the cytosol. UTP cytidine 5'-phosphotransferase, encoded by k79_25_15.
- DCTP + Uridine -> DCDP + UMP + H+ in the cytosol. DCTP uridine 5'-phosphotransferase, encoded by k79_25_15.
- Uridine + UTP -> UDP + UMP + H+ in the cytosol. UTP uridine 5'-phosphotransferase, encoded by k79_25_15.
- ATP + Uridine -> ADP + UMP + H+ in the cytosol. Uridine kinase (ATP:Uridine), encoded by k79_25_15.
- GTP + Uridine -> GDP + UMP + H+ in the cytosol. Uridine kinase (GTP:Uridine), encoded by k79_25_15.
- ITP + Uridine -> IDP + UMP + H+ in the cytosol. Uridine kinase (ITP:Uridine), encoded by k79_25_15.
- Cytidine + ITP -> CMP + IDP + H+ in the cytosol. ITP cytidine 5'-phosphotransferase, encoded by k79_86_30.
- ATP + Deoxyuridine -> ADP + DUMP + H+ in the cytosol. Deoxyuridine kinase (ATP:Deoxyuridine), encoded by k79_65_64.
- DUMP + H2O -> Deoxyuridine + Phosphate in the cytosol. 5'-nucleotidase (dUMP), encoded by k79_30_10 or k79_65_64.